Generated from BioCyc Pathway/Genome Database (bernardnguyen/RetSynth): PWY-5035, PWY-5052
Organism: an organism or community that the file does not name
6 reactions and 15 genes.

reaction | equation | compartment | EC | gene rule | PMID
RXN1F-143 | gibberellin A12 + 2-oxoglutarate + oxygen => gibberellin A53 + succinate + CO2 | CCO-CYTOSOL | 1.14.11.- | (G-15922) or (G-15921) | -
(gibberellin-44),2-oxoglutarate:oxygen oxidoreductase | gibberellin A53 + oxygen + 2-oxoglutarate => gibberellin44 (open lactone form) + CO2 + succinate | CCO-CYTOSOL | 1.14.11.- | (G-9086) or (G-9057) or (G-9049) or (G-7362) or (AT5G07200) or (G-7301) | -
(Gibberellin-44),2-oxoglutarate:oxygen oxidoreductase | gibberellin44 (open lactone form) + 2-oxoglutarate + oxygen => gibberellin A19 + succinate + CO2 + H2O | CCO-CYTOSOL | 1.14.11.12 | (G-9086) or (G-9057) or (G-9049) or (G-7362) or (G-7301) | -
RXN1F-101 | gibberellin A19 + oxygen + 2-oxoglutarate => H+ + gibberellin A17 + succinate + CO2 | CCO-CYTOSOL | 1.14.11.- | G-7362 | -
RXN-6524 | H+ + gibberellin44 (open lactone form) + 2-oxoglutarate + oxygen => gibberellin A38 + succinate + CO2 + H2O | CCO-CYTOSOL | 1.14.11.- | (G-9060) or (G-15918) or (AT1G15550) | -
(Gibberellin-20),2-oxoglutarate:oxygen oxidoreductase | gibberellin A20 + 2-oxoglutarate + oxygen => gibberellin A1 + succinate + CO2 | CCO-CYTOSOL | 1.14.11.15 | (G-15918) or (AT1G80340) or (G-9060) or (AT1G80330) or (G-9053) or (G-9050) or (AT1G15550) | -